2775506928_genes (wtscott31/megasphaera-mjr8396c-gem): ethylmalonyl-CoA pathway
Organism: Megasphaera sp. MJR8396C
25 reactions and 4 genes.

1. Succinyl-CoA:acetyl-CoA C-acyltransferase, EC 2.3.1.16, 2.3.1.9
   CoA + 3-Oxoadipyl-CoA -> Acetyl-CoA + Succinyl-CoA  (cytosol)
   Genes: 2776382512 or 2776382513

2. Acetyl-CoA:acetyl-CoA C-acetyltransferase, EC 2.3.1.16, 2.3.1.9
   2 Acetyl-CoA <-> CoA + Acetoacetyl-CoA  (cytosol)
   Genes: 2776382512 or 2776382513

3. (S)-3-Hydroxybutanoyl-CoA:NADP+ oxidoreductase, EC 1.1.1.157
   2 H+ + NADPH + Acetoacetyl-CoA -> NADP + 3-Hydroxybutanoyl-CoA  (cytosol)
   Genes: 2776381615

4. rxn03874, EC 4.2.1.55
   H2O + H+ + Crotonyl-CoA <-> 3-Hydroxybutanoyl-CoA  (cytosol)
   Genes: 2776381616

5. acetyl-CoA:propanoyl-CoA 2-C-acetyltransferase, EC 2.3.1.16, 2.3.1.9
   Acetyl-CoA + Propionyl-CoA <-> CoA + 2-Methylacetoacetyl-CoA  (cytosol)
   Genes: 2776382512 or 2776382513

6. butanoyl-CoA:acetyl-CoA C-butanoyltransferase, EC 2.3.1.16, 2.3.1.9
   Acetyl-CoA + Butyryl-CoA <-> CoA + 3-Oxohexanoyl-CoA  (cytosol)
   Genes: 2776382512 or 2776382513

7. Octanoyl-CoA:acetyl-CoA C-acyltransferase, EC 2.3.1.16, 2.3.1.9
   Acetyl-CoA + Octanoyl-CoA <-> CoA + 3-Oxodecanoyl-CoA  (cytosol)
   Genes: 2776382512 or 2776382513

8. myristoyl-CoA:acetylCoA C-myristoyltransferase, EC 2.3.1.16, 2.3.1.9
   Acetyl-CoA + Myristoyl-CoA <-> CoA + 3-Oxopalmitoyl-CoA  (cytosol)
   Genes: 2776382512 or 2776382513

9. Decanoyl-CoA:acetyl-CoA C-acyltransferase, EC 2.3.1.16, 2.3.1.9
   Acetyl-CoA + Decanoyl-CoA <-> CoA + 3-Oxododecanoyl-CoA  (cytosol)
   Genes: 2776382512 or 2776382513

10. Hexanoyl-CoA:acetyl-CoA C-acyltransferase, EC 2.3.1.16, 2.3.1.9
   Acetyl-CoA + Hexanoyl-CoA <-> CoA + 3-Oxooctanoyl-CoA  (cytosol)
   Genes: 2776382512 or 2776382513

11. rxn03796, EC 2.3.1.16, 2.3.1.9
   CoA + Benzoyl acetyl-CoA <-> H+ + Acetyl-CoA + Benzoyl-CoA  (cytosol)
   Genes: 2776382512 or 2776382513

12. Acyl-CoA:acetyl-CoA C-acyltransferase, EC 2.3.1.16, 2.3.1.9
   Acetyl-CoA + Acyl-CoA <-> CoA + 3-Oxoacyl-CoA  (cytosol)
   Genes: 2776382512 or 2776382513

13. Lauroyl-CoA:acetyl-CoA C-acyltransferase, EC 2.3.1.16, 2.3.1.9
   Acetyl-CoA + Lauroyl-CoA <-> CoA + 3-Oxotetradecanoyl-CoA  (cytosol)
   Genes: 2776382512 or 2776382513

14. rxn07681, EC 2.3.1.16, 2.3.1.9
   Acetyl-CoA + OPC6-CoA <-> CoA + 3-Oxo-OPC8-CoA  (cytosol)
   Genes: 2776382512 or 2776382513

15. rxn07685, EC 2.3.1.16, 2.3.1.9
   Acetyl-CoA + OPC4-CoA <-> CoA + 3-Oxo-OPC6-CoA  (cytosol)
   Genes: 2776382512 or 2776382513

16. rxn07689, EC 2.3.1.16, 2.3.1.9
   Acetyl-CoA + (+)-7-Isojasmonic acid CoA <-> CoA + 3-Oxo-OPC4-CoA  (cytosol)
   Genes: 2776382512 or 2776382513

17. rxn07727, EC 2.3.1.16, 2.3.1.9
   Acetyl-CoA + (4Z,7Z,10Z,13Z,16Z,19Z)-Docosahexaenoyl-CoA <-> CoA + (6Z,9Z,12Z,15Z,18Z,21Z)-3-Oxotetracosahexa-6,9,12,15,18,21-enoyl-CoA  (cytosol)
   Genes: 2776382512 or 2776382513

18. rxn07743, EC 2.3.1.16, 2.3.1.9
   Acetyl-CoA + (4Z,7Z,10Z,13Z,16Z)-Docosapentaenoyl-CoA <-> CoA + (6Z,9Z,12Z,15Z,18Z)-3-Oxotetracosapenta-6,9,12,15,18-enoyl-CoA  (cytosol)
   Genes: 2776382512 or 2776382513

19. 7-methyl-3-oxo-6-octenoyl-CoA:acetyl-CoA C-acyltransferase, EC 2.3.1.16, 2.3.1.9
   CoA + 7-Methyl-3-oxo-6-octenoyl-CoA <-> Acetyl-CoA + 5-Methylhex-4-enoyl-CoA  (cytosol)
   Genes: 2776382512 or 2776382513

20. 3-methylcrotonyl-CoA:acetyl-CoA C-acyltransferase, EC 2.3.1.16, 2.3.1.9
   CoA + 5-Methyl-3-oxo-4-hexenoyl-CoA <-> H+ + Acetyl-CoA + Dimethylacryloyl-CoA  (cytosol)
   Genes: 2776382512 or 2776382513

21. (S)-3-Hydroxybutanoyl-CoA hydro-lyase, EC 4.2.1.55
   (S)-3-Hydroxybutyryl-CoA <-> H2O + Crotonyl-CoA  (cytosol)
   Genes: 2776381616

22. (3R)-3-Hydroxybutanoyl-CoA hydro-lyase, EC 4.2.1.55
   (R)-3-Hydroxybutanoyl-CoA <-> H2O + Crotonyl-CoA  (cytosol)
   Genes: 2776381616

23. 3-Hydroxybutyryl-CoA-hydratase, EC 4.2.1.55
   H2O + H+ + Crotonyl-CoA <-> 3-Hydroxybutyryl-CoA  (cytosol)
   Genes: 2776381616

24. acetyl-CoA C-acyltransferase, putative / 3-ketoacyl-CoA thiolase, putative, EC 2.3.1.16, 2.3.1.9
   CoA + 3alpha,7alpha-Dihydroxy-5beta-24-oxocholestanoyl-CoA -> Propionyl-CoA + Chenodeoxyglycocholoyl-CoA  (cytosol)
   Genes: 2776382512 or 2776382513

25. 3-ketoacyl-CoA thiolase, EC 2.3.1.16, 2.3.1.9
   CoA + 3-Oxostearoyl-CoA -> H+ + Acetyl-CoA + Palmitoyl-CoA  (cytosol)
   Genes: 2776382512 or 2776382513